pathway not found in an organism or community that the file does not name
Subsystem of Cherry (AsaLap/PlantGEMs), a genome-scale metabolic model of an organism or community that the file does not name. It holds 14 reactions and 43 genes.

1. uridine 5'-monophosphate synthase / UMP synthase (PYRE-F) (UMPS) (R08231_c), EC 2.4.2.10, 4.1.1.23
   5-FU + 5-Phospho-alpha-D-ribose 1-diphosphate -> 5-Fluorouridine monophosphate + Pyrophosphate_c  (cytosol)
   Genes: mRNA:PAV02_REGINAg0089071

2. thymidine kinase, putative (R08233_c), EC 2.7.1.21
   5-Fluorodeoxyuridine + ATP_c -> 5-Fluorodeoxyuridine monophosphate + ADP_c  (cytosol)
   Genes: mRNA:PAV03_REGINAg0169221 or mRNA:PAV03_REGINAg0169221

3. ATGSTF7 (GLUTATHIONE S-TRANSFERASE 11); glutathione transferase (R08280_c), EC 2.5.1.18
   Aldophosphamide + Glutathione -> 4-Glutathionyl cyclophosphamide + H2O_c  (cytosol)
   Genes: mRNA:PAV03_REGINAg0165621 or mRNA:PAV03_REGINAg0165631

4. dihydropyrimidinase / DHPase / dihydropyrimidine amidohydrolase / hydantoinase (PYD2) (R08227_c), EC 3.5.2.2
   5,6-Dihydro-5-fluorouracil + H2O_c -> alpha-Fluoro-beta-ureidopropionic acid  (cytosol)
   Genes: mRNA:PAV04_REGINAg0223431

5. BETA-UP (BETA-UREIDOPROPIONASE); beta-ureidopropionase (R08228_c), EC 3.5.1.6
   alpha-Fluoro-beta-ureidopropionic acid + H2O_c -> alpha-Fluoro-beta-alanine + CO2_c + NH3_c  (cytosol)
   Genes: mRNA:PAV08_REGINAg0372641

6. ATXDH1 (XANTHINE DEHYDROGENASE 1); xanthine dehydrogenase (R08235_c), EC 1.17.1.4, 1.17.3.2
   6-Mercaptopurin + 2 H2O_c + 2 Oxygen_c -> 6-Thiourate + 2 H2O2  (cytosol)
   Genes: mRNA:PAV04_REGINAg0220121

7. inosine-5'-monophosphate dehydrogenase, putative (R08240_c), EC 1.1.1.205
   6-Thioinosine 5'-monophosphate + NAD+ + H2O_c -> 6-Thioxanthine 5'-monophosphate + NADH + H+_c  (cytosol)
   Genes: mRNA:PAV04_REGINAg0201741 or mRNA:PAV04_REGINAg0201741

8. ferulate-5-hydroxylase (R07440_c), EC 1.14.-.-, 1.14.13.-
   Ferulate + NADPH + H+_c + Oxygen_c -> 5-Hydroxyferulate + NADP+ + H2O_c  (cytosol)
   Genes: mRNA:PAV01_REGINAg0082571 or mRNA:PAV01_REGINAg0082491 or mRNA:PAV01_REGINAg0082561 or mRNA:PAV01_REGINAg0082571 or mRNA:PAV01_REGINAg0082491 or mRNA:PAV01_REGINAg0082561 or mRNA:PAV01_REGINAg0082571 or mRNA:PAV01_REGINAg0082561 or mRNA:PAV01_REGINAg0082491 or mRNA:PAV01_REGINAg0082511 or mRNA:PAV05_REGINAg0255161 or mRNA:PAV05_REGINAg0244671 or mRNA:PAV07_REGINAg0344951 or mRNA:PAV08_REGINAg0375741 or mRNA:PAV07_REGINAg0344951 or mRNA:PAV08_REGINAg0375741 or mRNA:PAV02_REGINAg0134191 or mRNA:PAV05_REGINAg0244031

9. inosine triphosphate pyrophosphatase, putative / HAM1 family protein (R08243_c), EC 3.6.1.19
   6-Mercaptopurine ribonucleoside triphosphate + H2O_c -> 6-Thioinosine 5'-monophosphate + Pyrophosphate_c  (cytosol)
   Genes: mRNA:PAV01_REGINAg0007881

10. flavin-containing monooxygenase family protein / FMO family protein (R08266_c), EC 1.14.13.8
   Tamoxifen + Oxygen_c + NADPH + H+_c -> Tamoxifen N-oxide + NADP+ + H2O_c  (cytosol)
   Genes: mRNA:PAV05_REGINAg0239881 or mRNA:PAV05_REGINAg0239871

11. alcohol dehydrogenase, putative (R08281_c), EC 1.1.1.1, 1.1.1.1, 1.1.1.284
   Aldophosphamide + NADH + H+_c -> Alcophosphamide + NAD+  (cytosol)
   Genes: mRNA:PAV01_REGINAg0076971 or mRNA:PAV01_REGINAg0052961 or mRNA:PAV05_REGINAg0247891 or mRNA:000157F_QUIVER_SUBSEQ_442272-596970_OBJg0422761 or mRNA:PAV05_REGINAg0247891 or mRNA:PAV08_REGINAg0362401 or mRNA:PAV08_REGINAg0362241 or mRNA:PAV08_REGINAg0394911 or mRNA:PAV05_REGINAg0247891 or mRNA:PAV08_REGINAg0362401 or mRNA:PAV08_REGINAg0362241 or mRNA:PAV08_REGINAg0362471 or mRNA:PAV08_REGINAg0362431 or mRNA:PAV08_REGINAg0362441 or mRNA:PAV08_REGINAg0394251 or mRNA:PAV08_REGINAg0394911 or mRNA:000157F_QUIVER_SUBSEQ_442272-596970_OBJg0422761 or mRNA:PAV05_REGINAg0247891 or mRNA:PAV08_REGINAg0393991 or mRNA:PAV01_REGINAg0052961 or mRNA:PAV01_REGINAg0076971 or mRNA:PAV05_REGINAg0247891 or mRNA:PAV01_REGINAg0076771 or mRNA:PAV08_REGINAg0394911 or mRNA:PAV08_REGINAg0362401 or mRNA:PAV08_REGINAg0362241 or mRNA:PAV08_REGINAg0362471 or mRNA:PAV08_REGINAg0394251 or mRNA:PAV08_REGINAg0362441 or mRNA:PAV08_REGINAg0362431 or mRNA:000157F_QUIVER_SUBSEQ_442272-596970_OBJg0422761 or mRNA:PAV05_REGINAg0247891

12. CAD4 (CINNAMYL ALCOHOL DEHYDROGENASE 4); cinnamyl-alcohol dehydrogenase (R07437_c), EC 1.1.1.195
   4-Hydroxycinnamyl aldehyde + NADPH + H+_c -> 4-Coumaryl alcohol_c + NADP+  (cytosol)
   Genes: mRNA:PAV08_REGINAg0383491 or mRNA:PAV08_REGINAg0383471 or mRNA:PAV06_REGINAg0297281 or mRNA:PAV06_REGINAg0316041 or mRNA:PAV06_REGINAg0316091 or mRNA:PAV06_REGINAg0316121 or mRNA:PAV06_REGINAg0316101 or mRNA:PAV08_REGINAg0383491 or mRNA:PAV08_REGINAg0383471 or mRNA:PAV06_REGINAg0297281 or mRNA:PAV06_REGINAg0287291 or mRNA:PAV06_REGINAg0316041 or mRNA:PAV06_REGINAg0315811 or mRNA:PAV06_REGINAg0316121 or mRNA:PAV06_REGINAg0316091 or mRNA:PAV06_REGINAg0316101

13. alcohol dehydrogenase, putative (R08306_c), EC 1.1.1.1, 1.1.1.1, 1.1.1.284
   2-Phenyl-1,3-propanediol monocarbamate + NAD+ -> 3-Carbamoyl-2-phenylpropionaldehyde + NADH + H+_c  (cytosol)
   Genes: mRNA:PAV01_REGINAg0076971 or mRNA:PAV01_REGINAg0052961 or mRNA:PAV05_REGINAg0247891 or mRNA:000157F_QUIVER_SUBSEQ_442272-596970_OBJg0422761 or mRNA:PAV05_REGINAg0247891 or mRNA:PAV08_REGINAg0362401 or mRNA:PAV08_REGINAg0362241 or mRNA:PAV08_REGINAg0394911 or mRNA:PAV05_REGINAg0247891 or mRNA:PAV08_REGINAg0362401 or mRNA:PAV08_REGINAg0362241 or mRNA:PAV08_REGINAg0362471 or mRNA:PAV08_REGINAg0362431 or mRNA:PAV08_REGINAg0362441 or mRNA:PAV08_REGINAg0394251 or mRNA:PAV08_REGINAg0394911 or mRNA:000157F_QUIVER_SUBSEQ_442272-596970_OBJg0422761 or mRNA:PAV05_REGINAg0247891 or mRNA:PAV08_REGINAg0393991 or mRNA:PAV01_REGINAg0052961 or mRNA:PAV01_REGINAg0076971 or mRNA:PAV05_REGINAg0247891 or mRNA:PAV01_REGINAg0076771 or mRNA:PAV08_REGINAg0394911 or mRNA:PAV08_REGINAg0362401 or mRNA:PAV08_REGINAg0362241 or mRNA:PAV08_REGINAg0362471 or mRNA:PAV08_REGINAg0394251 or mRNA:PAV08_REGINAg0362441 or mRNA:PAV08_REGINAg0362431 or mRNA:000157F_QUIVER_SUBSEQ_442272-596970_OBJg0422761 or mRNA:PAV05_REGINAg0247891

14. alcohol dehydrogenase, putative (R08310_c), EC 1.1.1.1, 1.1.1.1, 1.1.1.284
   4-Hydroxy-5-phenyltetrahydro-1,3-oxazin-2-one + NAD+ -> 5-Phenyl-1,3-oxazinane-2,4-dione + NADH + H+_c  (cytosol)
   Genes: mRNA:PAV01_REGINAg0076971 or mRNA:PAV01_REGINAg0052961 or mRNA:PAV05_REGINAg0247891 or mRNA:000157F_QUIVER_SUBSEQ_442272-596970_OBJg0422761 or mRNA:PAV05_REGINAg0247891 or mRNA:PAV08_REGINAg0362401 or mRNA:PAV08_REGINAg0362241 or mRNA:PAV08_REGINAg0394911 or mRNA:PAV05_REGINAg0247891 or mRNA:PAV08_REGINAg0362401 or mRNA:PAV08_REGINAg0362241 or mRNA:PAV08_REGINAg0362471 or mRNA:PAV08_REGINAg0362431 or mRNA:PAV08_REGINAg0362441 or mRNA:PAV08_REGINAg0394251 or mRNA:PAV08_REGINAg0394911 or mRNA:000157F_QUIVER_SUBSEQ_442272-596970_OBJg0422761 or mRNA:PAV05_REGINAg0247891 or mRNA:PAV08_REGINAg0393991 or mRNA:PAV01_REGINAg0052961 or mRNA:PAV01_REGINAg0076971 or mRNA:PAV05_REGINAg0247891 or mRNA:PAV01_REGINAg0076771 or mRNA:PAV08_REGINAg0394911 or mRNA:PAV08_REGINAg0362401 or mRNA:PAV08_REGINAg0362241 or mRNA:PAV08_REGINAg0362471 or mRNA:PAV08_REGINAg0394251 or mRNA:PAV08_REGINAg0362441 or mRNA:PAV08_REGINAg0362431 or mRNA:000157F_QUIVER_SUBSEQ_442272-596970_OBJg0422761 or mRNA:PAV05_REGINAg0247891